137591.34 (emmamglass/ProbioticsAndWomensHealth): Pyrimidine metabolism
Organism: Weissella cibaria
62 reactions and 47 genes.
The model file names no subsystems; reactions are grouped by the subsystem or pathway that their identifiers have in BiGG, VMH, KEGG or MetaCyc, so a group may be only a fragment of its pathway.
Identifiers like wcb:AO080_02290 are KEGG genes, often of other species, which seem to stand in for this genome's matching genes.

- L-Glutamine + H2CO3 + H2O + 2 ATP => L-Glutamate + Carbamoylphosphate + 2 ADP + Phosphate + 2 H+ in the cytosol. CARBPSYN-RXN (EC 6.3.5.5), encoded by haxi:HAALTHF_04080n or wcb:AO080_02290 or wcb:AO080_10425 or wcb:AO080_10420 or wcb:AO080_02295 or wcb:AO080_10080 or wcb:AO080_10085.
- L-Aspartate + Carbamoylphosphate => Phosphate + H+ + N-Carbamoyl-L-aspartate in the cytosol. ASPCARBTRANS-RXN (EC 2.1.3.2), encoded by wcb:AO080_10435.
- N-Carbamoyl-L-aspartate + H+ <=> S-Dihydroorotate + H2O in the cytosol. Dihydroorotase (EC 3.5.2.3), encoded by wcb:AO080_10430.
- NAD + S-Dihydroorotate <=> Orotate + NADH + H+ in the cytosol. (S)-Dihydroorotate:Nad+ Oxidoreductase (EC 1.3.1.14, 1.3.3.2), encoded by wcb:AO080_10415.
- PPi + H+ + Orotidylic acid <=> PRPP + Orotate in the cytosol. OPRT (EC 2.4.2.10), encoded by wcb:AO080_10405.
- Uracil + PRPP => PPi + H+ + UMP in the cytosol. UMP diphosphorylase (EC 2.4.2.9), encoded by wcb:AO080_03390 or wcb:AO080_10090.
- ATP + H+ + UMP <=> ADP + UDP in the cytosol. Ump Kinase (EC 2.7.4.14, 2.7.4.22, 2.7.4.4), encoded by wcb:AO080_08920 or wcb:AO080_08700.
- H2O + UMP => Uridine + Phosphate in the cytosol. Rxnqt-4150 (EC 3.1.3.5), encoded by bih:BIP78_1623 or psyh:D0S48_18720 or wcb:AO080_08365.
- ITP + Uridine <=> H+ + IDP + UMP in the cytosol. ITP:uridine 5'-phosphotransferase (EC 2.7.1.48), encoded by wcb:AO080_08050.
- ITP + Cytidine <=> CMP + H+ + IDP in the cytosol. ITP:cytidine 5'-phosphotransferase (EC 2.7.1.48), encoded by wcb:AO080_08050.
- Uridine + dUTP <=> H+ + UMP + dUDP in the cytosol. dUTP:uridine 5'-phosphotransferase (EC 2.7.1.48), encoded by wcb:AO080_08050.
- dGTP + Uridine <=> H+ + UMP + dGDP in the cytosol. dGTP:uridine 5'-phosphotransferase (EC 2.7.1.48), encoded by wcb:AO080_08050.
- GTP + Uridine <=> GDP + H+ + UMP in the cytosol. GTP:uridine 5'-phosphotransferase (EC 2.7.1.48), encoded by wcb:AO080_08050.
- UTP + Uridine <=> UDP + H+ + UMP in the cytosol. UTP:uridine 5'-phosphotransferase (EC 2.7.1.48), encoded by wcb:AO080_08050.
- Uridine + dCTP <=> H+ + UMP + dCDP in the cytosol. dCTP:uridine 5'-phosphotransferase (EC 2.7.1.48), encoded by wcb:AO080_08050.
- Uridine + TTP <=> H+ + UMP + dTDP in the cytosol. dTTP:uridine 5'-phosphotransferase (EC 2.7.1.48), encoded by wcb:AO080_08050.
- ATP + Uridine <=> ADP + H+ + UMP in the cytosol. ATP:uridine 5'-phosphotransferase (EC 2.7.1.48), encoded by wcb:AO080_08050.
- dATP + Uridine <=> H+ + UMP + dADP in the cytosol. dATP:uridine 5'-phosphotransferase (EC 2.7.1.48), encoded by wcb:AO080_08050.
- dATP + Cytidine <=> CMP + H+ + dADP in the cytosol. dATP:cytidine 5'-phosphotransferase (EC 2.7.1.48), encoded by wcb:AO080_08050.
- dTMP + ATP + H+ <=> dTDP + ADP in the cytosol. Thymidylate Kinase (EC 2.7.4.12, 2.7.4.13, 2.7.4.9), encoded by wcb:AO080_03640.
- ATP + dTDP <=> TTP + ADP in the cytosol. Dtdp Phosphotransferase (EC 2.7.4.6), encoded by wcb:AO080_10220.
- TTP + Cytidine <=> CMP + H+ + dTDP in the cytosol. dTTP:cytidine 5'-phosphotransferase (EC 2.7.1.48), encoded by wcb:AO080_08050.
- ATP + H+ + dCMP <=> dCDP + ADP in the cytosol. Cytidylate Kinase (EC 2.7.4.14, 2.7.4.25), encoded by wcb:AO080_08700.
- CDP + trdrd <=> H2O + dCDP + trdox in the cytosol. 2'-Deoxycytidine diphosphate:oxidized-thioredoxin 2'-oxidoreductase (EC 1.17.4.1), encoded by wcb:AO080_05450 or wcb:AO080_05455 or jpo:G7058_09485.
- ATP + dCDP <=> dCTP + ADP in the cytosol. Dcdp Phosphotransferase (EC 2.7.4.6), encoded by wcb:AO080_10220.
- dCTP + Cytidine <=> CMP + H+ + dCDP in the cytosol. dCTP:cytidine 5'-phosphotransferase (EC 2.7.1.48), encoded by wcb:AO080_08050.
- NADPH + H+ + trdox <=> NADP + trdrd in the cytosol. Thioredoxin Reductase (Nadph) (EC 1.6.4.5, 1.8.1.9), encoded by elim:B2M23_00640 or wcb:AO080_10615 or nom:AAT17_03620 or fer:FNB15_01265 or tum:CBW65_01530 or mgro:FZ046_18450.
- UDP + trdrd <=> H2O + dUDP + trdox in the cytosol. 2'-Deoxyuridine 5'-diphosphate:oxidized-thioredoxin (EC 1.17.4.1), encoded by wcb:AO080_05450 or wcb:AO080_05455 or jpo:G7058_09485.
- ATP + H+ + dUMP <=> dUDP + ADP in the cytosol. ATP:dUMP phosphotransferase (EC 2.7.4.4, 2.7.4.9), encoded by wcb:AO080_03640.
- ATP + dUDP <=> ADP + dUTP in the cytosol. Dudp Phosphotransferase (EC 2.7.4.6), encoded by wcb:AO080_10220.
- dUTP + H2O => PPi + 2 H+ + dUMP in the cytosol. Dutp Pyrophosphatase (EC 3.6.1.19, 3.6.1.23), encoded by wcb:AO080_04380 or wcb:AO080_09620 or wcb:AO080_07415 or ntr:B0W44_04475.
- dCMP + H2O + H+ <=> dUMP + NH3 in the cytosol. Dcmp Aminohydrolase (EC 3.5.4.12), encoded by wcb:AO080_01795.
- 5-10-Methylenetetrahydrofolate + dUMP => dTMP + Dihydrofolate in the cytosol. 5,10-Methylenetetrahydrofolate:dUMP C-methyltransferase (EC 2.1.1.45), encoded by wcb:AO080_01790.
- H2O + dTMP => Thymidine + Phosphate in the cytosol. 5'-nucleotidase (dTMP) (EC 3.1.3.35, 3.1.3.5), encoded by bih:BIP78_1623 or psyh:D0S48_18720 or vat:B7L28_01575 or wcb:AO080_08365.
- Thymidine + ATP <=> dTMP + ADP + H+ in the cytosol. ATP:thymidine 5'-phosphotransferase (EC 2.7.1.21), encoded by wcb:AO080_00075 or wcb:AO080_03365.
- H2O + dUMP => Deoxyuridine + Phosphate in the cytosol. 5'-Nucleotidase (Dump) (EC 3.1.3.5), encoded by bih:BIP78_1623 or psyh:D0S48_18720 or vat:B7L28_01575 or wcb:AO080_08365.
- ATP + Deoxyuridine <=> ADP + H+ + dUMP in the cytosol. ATP:deoxyuridine 5'-phosphotransferase (EC 2.7.1.21), encoded by wcb:AO080_00075 or wcb:AO080_03365.
- H2O + H+ + Deoxycytidine <=> NH3 + Deoxyuridine in the cytosol. Deoxycytidine aminohydrolase (EC 3.5.4.14, 3.5.4.5), encoded by sagp:V193_04415.
- dUTP + Cytidine <=> CMP + H+ + dUDP in the cytosol. dUTP:cytidine 5'-phosphotransferase (EC 2.7.1.48), encoded by wcb:AO080_08050.
- dGTP + Cytidine <=> CMP + H+ + dGDP in the cytosol. dGTP:cytidine 5'-phosphotransferase (EC 2.7.1.48), encoded by wcb:AO080_08050.
- H2O + H+ + Cytidine <=> NH3 + Uridine in the cytosol. Cytidine Deaminase (EC 3.5.4.5), encoded by sagp:V193_04415.
- Orotidylic acid + H+ => UMP + CO2 in the cytosol. ODCase (EC 4.1.1.23), encoded by wcb:AO080_10410.
- 5-Methylcytosine + H2O + H+ <=> Thymine + NH3 in the cytosol. 5-Methylcytosine aminohydrolase (EC 3.5.4.1), encoded by sfa:Sfla_2548 or wcb:AO080_10835.
- Cytosine + H2O + H+ => NH3 + Uracil in the cytosol. Cytosine aminohydrolase (EC 3.5.4.1), encoded by sfa:Sfla_2548 or wcb:AO080_10835.
- H2O + dCMP => Deoxycytidine + Phosphate in the cytosol. 5'-Nucleotidase (Dcmp) (EC 3.1.3.-, 3.1.3.5), encoded by bih:BIP78_1623 or psyh:D0S48_18720 or vat:B7L28_01575 or wcb:AO080_08365.
- CMP + H2O => Cytidine + Phosphate in the cytosol. Cytidine-5'-Monophosphate Phosphohydrolase (EC 3.1.3.5, 3.1.3.91), encoded by bih:BIP78_1623 or psyh:D0S48_18720 or wcb:AO080_08365.
- UTP + Cytidine <=> UDP + CMP + H+ in the cytosol. UTP:cytidine 5'-phosphotransferase (EC 2.7.1.48), encoded by wcb:AO080_08050.
- ATP + Cytidine <=> ADP + CMP + H+ in the cytosol. ATP:cytidine 5'-phosphotransferase (EC 2.7.1.-, 2.7.1.213, 2.7.1.48), encoded by wcb:AO080_08050.
- GTP + Cytidine <=> GDP + CMP + H+ in the cytosol. GTP:cytidine 5'-phosphotransferase (EC 2.7.1.-, 2.7.1.48), encoded by wcb:AO080_08050.
- ATP + CMP + H+ <=> CDP + ADP in the cytosol. Cytidylate Kinase (EC 2.7.4.14, 2.7.4.25), encoded by wcb:AO080_08700.
- ATP + CDP <=> ADP + CTP in the cytosol. ATP:CDP phosphotransferase (EC 2.7.4.6), encoded by wcb:AO080_10220.
- (2Z)-3-(carbamoylamino)prop-2-eneperoxoic acid + H2O <=> (2Z)-3-aminoprop-2-eneperoxoic acid + H+ + Carbamate in the cytosol. (Z)-3-ureidoacrylate-peracid amidohydrolase (EC 3.5.1.-, 3.5.1.110), encoded by rrt:4535765_03099.
- (2Z)-3-(carbamoylamino)prop-2-enoate + H2O => (2Z)-3-aminoprop-2-enoate + H+ + Carbamate in the cytosol. Ureidoacrylate Amidohydrolase (EC 3.5.1.110), encoded by rrt:4535765_03099.
- H2O + H+ + (2Z)-3-aminoprop-2-enoate <=> 3-Oxopropanoate + NH3 in the cytosol. R09983 (EC 3.5.1.-), encoded by kbs:EPA93_10720.
- ATP + UDP <=> ADP + UTP in the cytosol. ATP:UDP phosphotransferase (EC 2.7.4.6), encoded by wcb:AO080_10220.
- H2O + ATP + L-Glutamine + UTP => ADP + Phosphate + L-Glutamate + CTP + 2 H+ in the cytosol. CTP synthase (EC 6.3.4.2), encoded by wcb:AO080_00645.
- ATP + NH3 + UTP => ADP + Phosphate + CTP + 2 H+ in the cytosol. Utp:Ammonia Ligase (Adp-Forming) (EC 6.3.4.2), encoded by wcb:AO080_00645.
- 2'-Deoxy-5-hydroxymethylcytidine-5'-diphosphate + ATP <=> 2'-Deoxy-5-hydroxymethylcytidine-5'-triphosphate + ADP in the cytosol. Atp:2'-Deoxy-5-Hydroxymethylcytidine-5'-Diphosphate Phosphotransferase (EC 2.7.4.6), encoded by wcb:AO080_10220.
- 2',3'-Cyclic UMP + H2O <=> 3'-UMP + H+ in the cytosol. 2',3'-Cyclic UMP 3'-nucleotidohydrolase (EC 3.1.4.16), encoded by wcb:AO080_01750.
- H2O + 3'-UMP => Phosphate + Uridine in the cytosol. 3'-nucleotidase (3'-UMP) (EC 3.1.3.6), encoded by wcb:AO080_01750.
- 2',3'-Cyclic CMP + H2O <=> 3'-CMP + H+ in the cytosol. 2',3'-Cyclic CMP 3'-nucleotidohydrolase (EC 3.1.4.16), encoded by wcb:AO080_01750.
- H2O + 3'-CMP => Phosphate + Cytidine in the cytosol. 3'-nucleotidase (3'-cMP) (EC 3.1.3.6), encoded by wcb:AO080_01750.

Genes: haxi:HAALTHF_04080n, wcb:AO080_02290, wcb:AO080_10425, wcb:AO080_10420, wcb:AO080_02295, wcb:AO080_10080, wcb:AO080_10085, wcb:AO080_10410, wcb:AO080_01795, elim:B2M23_00640, wcb:AO080_10615, nom:AAT17_03620, fer:FNB15_01265, tum:CBW65_01530, mgro:FZ046_18450, wcb:AO080_10430, wcb:AO080_03640, wcb:AO080_08920, wcb:AO080_08700, wcb:AO080_01790, wcb:AO080_03390, wcb:AO080_10090, wcb:AO080_04380, wcb:AO080_09620, wcb:AO080_07415, ntr:B0W44_04475, sfa:Sfla_2548, wcb:AO080_10835, bih:BIP78_1623, psyh:D0S48_18720, vat:B7L28_01575, wcb:AO080_08365, rrt:4535765_03099, wcb:AO080_05450, wcb:AO080_05455, jpo:G7058_09485, wcb:AO080_00075, wcb:AO080_03365, kbs:EPA93_10720, wcb:AO080_10220, wcb:AO080_01750, wcb:AO080_10435, wcb:AO080_00645, wcb:AO080_10415, wcb:AO080_08050, sagp:V193_04415, wcb:AO080_10405